Exchange and demand reactions in Prevotella jejuni
Subsystem of 1177574.116 (emmamglass/ProbioticsAndWomensHealth), a genome-scale metabolic model of Prevotella jejuni. It holds 51 reactions.

Boundary reactions, extracellular, both ways: Deoxycytidine; L-Threonine; L-Leucine; Quinolinate; L-Histidine; Na+; D-Fructose; L-Tryptophan; Phosphate; Fe2+; L-Tyrosine; L-Valine; L-Methionine; Cl-; Mn2+; Oxaloacetate; D-Ribose; Citrulline; Pyridoxol; Ca2+; K+; PAN; Deoxyadenosine; L-Proline; 3-Oxalomalate; Co2+; Riboflavin; Mg; BIOT; Tetrathionate; L-Alanine; Thiamin; L-Phenylalanine; H+; H2O; D-mannose-6-phosphate; Citrate; methymenaquinol 7; Sulfite; L-Arginine; L-Asparagine; L-Aspartate; L-Cysteine; L-Glutamine; L-Glutamate; Glycine; L-Isoleucine; L-Lysine; L-Serine; D-Glucose.
Boundary reactions, cytosol, leaves the system: Biomass.